A KEGG organism pathway
Organism: Helicobacter pylori Lithuania75 (Prokaryotes > Bacteria > Campylobacterota > Helicobacter)
Genes are placed on KEGG's reference pathway by orthology. The organism may not use every step.

[Reaction sequence 1]
1. L-Serine <=> O-Acetyl-L-serine. L-Serine + Acetyl-CoA <=> O-Acetyl-L-serine + CoA (R00586, EC 2.3.1.30). Catalysed by serine O-acetyltransferase: HPLT_06050.
2. O-Acetyl-L-serine + Hydrogen sulfide => L-Cysteine. O-Acetyl-L-serine + Hydrogen sulfide <=> L-Cysteine + Acetate (R00897, EC 2.5.1.47). Catalysed by cysteine synthase: HPLT_00575.

[Reaction sequence 2 (genes listed for only part of it)]
1. L-Aspartate => 4-Phospho-L-aspartate. ATP + L-Aspartate <=> ADP + 4-Phospho-L-aspartate (R00480, EC 2.7.2.4). Catalysed by aspartate kinase: HPLT_06150.
2. 4-Phospho-L-aspartate => L-Aspartate 4-semialdehyde. L-Aspartate 4-semialdehyde + Orthophosphate + NADP+ <=> 4-Phospho-L-aspartate + NADPH + H+ (R02291, EC 1.2.1.11). Catalysed by aspartate-semialdehyde dehydrogenase: HPLT_05940.
3. L-Aspartate 4-semialdehyde <=> L-Homoserine. L-Homoserine + NAD+ <=> L-Aspartate 4-semialdehyde + NADH + H+ (R01773, EC 1.1.1.3). Catalysed by homoserine dehydrogenase: HPLT_04160. Alternatively: L-Homoserine + NADP+ <=> L-Aspartate 4-semialdehyde + NADPH + H+ (R01775, EC 1.1.1.3). Catalysed by homoserine dehydrogenase: HPLT_04160.
4. L-Homoserine <=> O-Succinyl-L-homoserine. Reaction R01777. No gene is listed for this step.
5. O-Succinyl-L-homoserine => L-Cystathionine. Reaction R03260. No gene is listed for this step.
6. From the product of step 3: L-Homoserine => O-Phospho-L-homoserine. ATP + L-Homoserine <=> ADP + O-Phospho-L-homoserine (R01771, EC 2.7.1.39). Catalysed by homoserine kinase: HPLT_02050.
7. O-Phospho-L-homoserine => L-Cystathionine. Reaction R13363. No gene is listed for this step.
8. L-Cystathionine => L-Homocysteine. L-Cystathionine + H2O <=> L-Homocysteine + Ammonia + Pyruvate (R01286, EC 4.4.1.13). Catalysed by cysteine-S-conjugate beta-lyase: HPLT_00570.
9. L-Homocysteine => L-Methionine. Reaction R00946 or R04405. No gene is listed for this step.

[Reaction sequence 3 (genes listed for only part of it)]
1. L-Methionine => S-Adenosyl-L-methionine. Orthophosphate + Diphosphate + S-Adenosyl-L-methionine <=> ATP + L-Methionine + H2O (R00177, EC 2.5.1.6). Catalysed by S-adenosylmethionine synthetase: HPLT_01030.
2. S-Adenosyl-L-methionine => S-Adenosyl-L-homocysteine. S-Adenosyl-L-methionine + DNA cytosine <=> S-Adenosyl-L-homocysteine + 5-Methylcytosine in DNA (R04858, EC 2.1.1.37). Catalysed by DNA (cytosine-5)-methyltransferase 1: HPLT_00250, HPLT_07895, HPLT_05580, HPLT_02370.
3. S-Adenosyl-L-homocysteine => L-Homocysteine. Reaction R00192. No gene is listed for this step.
4. L-Serine + L-Homocysteine => L-Cystathionine. Reaction R01290. No gene is listed for this step.

[Further reactions]
* S-Adenosylmethioninamine => 5'-Methylthioadenosine. S-Adenosylmethioninamine + Putrescine <=> 5'-Methylthioadenosine + Spermidine (R01920, EC 2.5.1.16). Catalysed by spermidine synthase: speE (HPLT_04215).
* 5'-Methylthioadenosine => 5-Methylthio-D-ribose. 5'-Methylthioadenosine + H2O <=> Adenine + 5-Methylthio-D-ribose (R01401, EC 3.2.2.9). Catalysed by adenosylhomocysteine/aminodeoxyfutalosine nucleosidase: HPLT_00485.
* S-Adenosyl-L-homocysteine => S-Ribosyl-L-homocysteine. S-Adenosyl-L-homocysteine + H2O <=> S-Ribosyl-L-homocysteine + Adenine (R00194, EC 3.2.2.9). Catalysed by adenosylhomocysteine/aminodeoxyfutalosine nucleosidase: HPLT_00485.
* S-Ribosyl-L-homocysteine => L-Homocysteine. S-Ribosyl-L-homocysteine <=> (S)-4,5-Dihydroxypentane-2,3-dione + L-Homocysteine (R01291, EC 4.4.1.21). Catalysed by S-ribosylhomocysteine lyase: HPLT_00565.
* 2-Oxobutanoate <=> (S)-2-Aminobutanoate. (S)-2-Aminobutanoate + 2-Oxoglutarate <=> 2-Oxobutanoate + L-Glutamate (R10991, EC 2.6.1.42). Catalysed by branched-chain amino acid aminotransferase: HPLT_07295.
* L-Cysteine <=> Pyruvate. L-Cysteine + H2O <=> Hydrogen sulfide + Pyruvate + Ammonia (R00782, EC 4.4.1.13). Catalysed by cysteine-S-conjugate beta-lyase: HPLT_00570.
* 3-Sulfino-L-alanine => 3-Sulfinylpyruvate. 3-Sulfino-L-alanine + 2-Oxoglutarate <=> 3-Sulfinylpyruvate + L-Glutamate (R02619, EC 2.6.1.1). Catalysed by aspartate aminotransferase: HPLT_03350.
* L-Cysteine <=> Mercaptopyruvate. L-Cysteine + 2-Oxoglutarate <=> Mercaptopyruvate + Glutamate (R00896, EC 2.6.1.1). Catalysed by aspartate aminotransferase: HPLT_03350.
* L-Cysteate <=> 3-Sulfopyruvate. L-Cysteate + 2-Oxoglutarate <=> 3-Sulfopyruvate + L-Glutamate (R02433, EC 2.6.1.1). Catalysed by aspartate aminotransferase: HPLT_03350.
* L-Cystine => Thiocysteine. L-Cystine + H2O <=> Pyruvate + Ammonia + Thiocysteine (R02408, EC 4.4.1.13). Catalysed by cysteine-S-conjugate beta-lyase: HPLT_00570.
* L-Serine => Dehydroalanine. L-Serine <=> Dehydroalanine + H2O (R00590, EC 4.3.1.17). Catalysed by L-serine dehydratase: HPLT_00695.
* 3-Phosphonooxypyruvate <=> 3-Phospho-D-glycerate. 3-Phospho-D-glycerate + NAD+ <=> 3-Phosphonooxypyruvate + NADH + H+ (R01513, EC 1.1.1.95). Catalysed by D-3-phosphoglycerate dehydrogenase / 2-oxoglutarate reductase: HPLT_05230.
* O-Phospho-L-serine => L-Cysteine. O-Phospho-L-serine + Hydrogen sulfide <=> L-Cysteine + Orthophosphate (R07274, EC 2.5.1.47). Catalysed by cysteine synthase: HPLT_00575.

This pathway is Cysteine and methionine metabolism - Helicobacter pylori Lithuania75.
KEGG pathway hph00270
Class: Metabolism > Amino acid metabolism

[Modules complete in this genome]
* Cysteine biosynthesis, serine => cysteine (M00021)
